One subsystem of AGORA2 Enterococcus faecium VAN 345, a genome-scale metabolic model of Enterococcus faecium VAN 345, version 2.01: 13 reactions and 16 genes.

- 5-Deoxyadenosine + Water -> 5-deoxyribose + Adenine in the cytosol. 5-deoxyadenosine nuclosidase, no gene assigned.
- agmatinium(2+) + Water -> N-Carbamoylputrescine + Ammonium in the cytosol. Agmantine deiminase (EC 3.5.3.12), encoded by SM3_RS07610 or SM3_RS07620.
- L-arginine + Water -> L-citrulline + Ammonium in the cytosol. Arginine deiminase (EC 3.5.3.6), encoded by SM3_RS13165.
- ATP + Carbon dioxide + Ammonium <-> ADP + Carbamoyl phosphate + 2 proton in the cytosol. Carbamate kinase (EC 2.7.2.2), encoded by SM3_RS07615 or SM3_RS13175.
- 2-Oxoglutarate + erythro-4-hydroxy-L-glutamate(1-) -> 4-hydroxy-2-oxoglutarate(2-) + L-glutamate in the cytosol. L-Erythro-4-Hydroxyglutamate:2-Oxoglutarate Aminotransferase (EC 2.6.1.1), encoded by SM3_RS11750 or SM3_RS12470 or SM3_RS10830.
- 4-hydroxy-2-oxoglutarate(2-) <-> glyoxylate + Pyruvate in the cytosol. 2-dehydro-3-deoxy-phosphogluconate aldolase (EC 4.1.2.14), encoded by SM3_RS05380 and (SM3_RS16210 or SM3_RS05380).
- ATP + L-glutamate -> ADP + L-Glutamate 5-phosphate in the cytosol. glutamate 5-kinase (EC 2.7.2.11), encoded by 1157471.3.637.peg.
- L-Glutamate 5-phosphate + proton + Nicotinamide adenine dinucleotide phosphate - reduced <-> L-Glutamate 5-semialdehyde + Nicotinamide adenine dinucleotide phosphate + hydrogenphosphate in the cytosol. Glutamate-5-semialdehyde dehydrogenase, reversible (EC 1.2.1.41), encoded by 1157471.3.636.peg.
- N(2)-acetyl-L-ornithine + L-glutamate <-> N-acetyl-L-glutamate(2-) + Ornithine in the cytosol. ornithine transacetylase (EC 2.3.1.35), encoded by 1157471.3.1575_17.peg.
- Ornithine -> Ammonium + L-proline in the cytosol. ornithine cyclodeaminase (EC 4.3.1.12), encoded by 1157471.3.1557.peg.
- Nicotinamide adenine dinucleotide phosphate + L-proline <-> 1-Pyrroline-5-carboxylate + 2 proton + Nicotinamide adenine dinucleotide phosphate - reduced in the cytosol. L-ProlineNADP+ 5-oxidoreductase (EC 1.5.1.2), encoded by SM3_RS07360.
- Nicotinamide adenine dinucleotide + L-proline -> 1-Pyrroline-5-carboxylate + 2 proton + Nicotinamide adenine dinucleotide - reduced in the cytosol. L-ProlineNAD+ 5-Oxidoreductase (EC 1.5.1.2, 1.5.99.8), encoded by SM3_RS07360.
- 5-Methylthioadenosine + Water -> 5-Methylthio-D-ribose + Adenine in the cytosol. methylthioadenosine nucleosidase (EC 3.2.2.16), encoded by SM3_RS10770 and SM3_RS10770.

Subsystem: Arginine and proline metabolism